Path2Models BMID000000140796: Propanoate metabolism
Organism: Synechococcus sp. (strain JA-3-3Ab)
8 reactions and 10 genes.
The model assigns no subsystems; reactions are grouped by the KEGG pathway of their KEGG reaction, so a group may be only a fragment of its pathway. Arrows are two-way because the pipeline did not curate directions.

- 3-oxopropanoate + L-alanine zwitterion <-> beta-alanine zwitterion + pyruvate in the intracellular. L-Alanine:3-oxopropanoate aminotransferase (EC 2.6.1.18), encoded by CYA_0689 or MetaCyc_GHFX_684_MONOMER.
- 3-oxopropanoate + L-glutamate <-> beta-alanine zwitterion + 2-oxoglutarate in the intracellular. beta-alanine:2-oxoglutarate aminotransferase (EC 2.6.1.19, 2.6.1.55), encoded by CYA_0689.
- H(+) + malonyl-CoA(5-) + ADP + phosphate <-> acetyl-CoA(4-) + ATP + bicarbonate in the intracellular. Acetyl-CoA:carbon-dioxide ligase (ADP-forming) (EC 6.4.1.2), encoded by CYA_0852 or CYA_1271 or CYA_2104 or CYA_2152.
- formate + propionyl-CoA(4-) <-> CoA + 2-oxobutanoate in the intracellular. propanoyl-CoA:formate C-propanoyltransferase (EC 2.3.1.54), encoded by CYA_0477.
- H(+) + NADH(2-) + 2-oxobutanoate <-> 2-hydroxybutyrate + NAD(+) in the intracellular. 2-Hydroxybutyrate:NAD+ oxidoreductase (EC 1.1.1.27), encoded by CYA_2670.
- H(+) + NADH(2-) + propanal <-> propan-1-ol + NAD(+) in the intracellular. Propane-1,3-diol:NAD+ 1-oxidoreductase (EC 1.1.1.1, 1.1.1.202), no gene assigned.
- (2S,3R)-3-hydroxybutane-1,2,3-tricarboxylate <-> (Z)-but-2-ene-1,2,3-tricarboxylate + H2O in the intracellular. (2S,3R)-3-Hydroxybutane-1,2,3-tricarboxylate hydro-lyase (EC 4.2.1.99), encoded by CYA_1444.
- ATP + propionate <-> propanoyl phosphate + ADP in the intracellular. ATP:propanoate phosphotransferase (EC 2.7.2.1, 2.7.2.15), encoded by CYA_2688.